One subsystem of Path2Models BMID000000141408, a genome-scale metabolic model of Thioalkalimicrobium cyclicum (strain DSM 14477 / JCM 11371 / ALM1): 5 reactions and 4 genes.
The model assigns no subsystems; reactions are grouped by the KEGG pathway of their KEGG reaction, so a group may be only a fragment of its pathway. Arrows are two-way because the pipeline did not curate directions.

reaction | equation | compartment | EC | gene rule | PMID
5,10-Methylenetetrahydrofolate:glycine hydroxymethyltransferase | (6R)-5,10-methylenetetrahydrofolate + H2O + glycine <=> L-serine + (6S)-5,6,7,8-tetrahydrofolate | intracellular | 2.1.2.1 | Thicy_1042 | -
(5-Glutamyl)-peptide:amino-acid 5-glutamyltransferase | H2O + gamma-Glutamyl-beta-cyanoalanine <=> H(+) + 3-cyano-L-alaninate + L-glutamate | intracellular | 2.3.2.2 | Thicy_0294 | -
gamma-Glutamyl-beta-aminopropiononitrile amidohydrolase | H2O + gamma-glutamyl-beta-aminopropiononitrile <=> β-aminopropionitrile + L-glutamate | intracellular | 2.3.2.2 | Thicy_0294 | -
L-Asparagine amidohydrolase | NH4(+) + L-aspartate(1-) <=> L-asparagine zwitterion + H2O | intracellular | 3.5.1.1, 3.5.1.38, 3.5.5.4 | Thicy_0736 or Thicy_0210 | -
L-aspartate:ammonia ligase (AMP-forming) | H(+) + diphosphate(3-) + AMP + L-asparagine zwitterion <=> NH4(+) + ATP + L-aspartate(1-) | intracellular | 6.3.1.1, 6.3.5.4 | Thicy_0210 or Thicy_0736 | -

Genes: Thicy_0736, Thicy_0210, Thicy_1042, Thicy_0294

Subsystem: Cyanoamino acid metabolism